SRR9275548.asm1 (Gibbons-Lab/2021_microbiome_course_data): Polyprenyl Metabolism
Organism: an organism or community that the file does not name
6 reactions and 4 genes.
The model file names no subsystems; reactions are grouped by the subsystem or pathway that their identifiers have in BiGG, VMH, KEGG or MetaCyc, so a group may be only a fragment of its pathway.

1. HMEDS
   2-C-methyl-D-erythritol 2,4-cyclodiphosphate + 2 Reduced ferredoxin → 2 Oxidized ferredoxin + H2O + Hmbpp c  (cytosol)
   Genes: k141_513_17

2. HMEDR
   2 H+ + Hmbpp c + NADH → H2O + Isopentenyl diphosphate + NAD+  (cytosol)
   Genes: k141_449_251

3. Decaprenyl synthase, EC 2.5.1.91
   Farnesyl diphosphate + 7 Isopentenyl diphosphate → All trans Decaprenyl diphosphate + 7 Diphosphate  (cytosol)
   Genes: k141_1350_13 or k141_789_30
   Rhea 27802, 27803; KEGG R09249; MetaNetX MNXR97778

4. Undecaprenyl-diphosphate synthase
   All trans Decaprenyl diphosphate + Isopentenyl diphosphate + H+ → Diphosphate + Undecaprenyl diphosphate  (cytosol)
   Genes: k141_1350_13
   MetaNetX MNXR105052

5. IPDPUDCT
   Geranylgeranyl diphosphate + 7 Isopentenyl diphosphate + H+ → 7 Diphosphate + Undecaprenyl diphosphate  (cytosol)
   Genes: k141_1350_13

6. 2C-methyl-D-erythritol 2,4 cyclodiphosphate dehydratase
   2-C-methyl-D-erythritol 2,4-cyclodiphosphate + H+ → 1-hydroxy-2-methyl-2-(E)-butenyl 4-diphosphate + H2O  (cytosol)
   Genes: k141_513_17
   MetaNetX MNXR101447

Genes: k141_1350_13, k141_789_30, k141_449_251, k141_513_17